469618.10 (emmamglass/Bacterial_Pathogens_GENRE_Database): Styrene degradation
Organism: Fusobacterium varium ATCC 27725
4 reactions and 8 genes.
The model file names no subsystems; reactions are grouped by the subsystem or pathway that their identifiers have in BiGG, VMH, KEGG or MetaCyc, so a group may be only a fragment of its pathway.
Gene identifiers with a prefix, such as gms:SOIL9_79060, appear to be sequence matches in KEGG and can belong to other species.

reaction | equation | compartment | EC | gene rule | PMID
NIT2 (NITRILASE 2) | NH3 + PACT → Benzyl cyanide + 2 H2O + H+ | cytosol | 3.5.5.1 | gms:SOIL9_79060 or ful:C4N20_08085 | -
Acrylamidase | Acrylamide + H2O → Acrylate + NH3 | cytosol | 3.5.1.4 | ful:C4N20_07140 or lagg:B0E33_10030 | -
rxn03799 | Acetyl-CoA + Acrylate ⇌ Acetate + Acrylyl-CoA | cytosol | 2.8.3.12 | fnf:BSQ88_06955 or fnf:BSQ88_06960 | -
rxn03798 | Acetate + Lactoyl-CoA ⇌ Acetyl-CoA + L-Lactate | cytosol | 2.8.3.1 | fva:FV113G1_26860 or cpro:CPRO_16170 | -